One subsystem of B3R18 (sirno/niche_expansion_data), a genome-scale metabolic model of an organism or community that the file does not name: 17 reactions and 19 genes.
The model file names no subsystems; reactions are grouped by the subsystem or pathway that their identifiers have in BiGG, VMH, KEGG or MetaCyc, so a group may be only a fragment of its pathway.

1. 3-hydroxyisobutyryl-CoA hydrolase, EC 3.1.2.4
   H2O + (S)-3-Hydroxyisobutyryl-CoA => CoA + H+ + 3-Hydroxy-2-methylpropanoate  (cytosol)

2. Acetolactate synthase, EC 2.2.1.6
   H+ + 2 Pyruvate => (S)-2-Acetolactate + CO2  (cytosol)
   Genes: SEED_fig_6666666_289155_peg_2433 or (SEED_fig_6666666_289155_peg_2431 and SEED_fig_6666666_289155_peg_2433)

3. Ketol-acid reductoisomerase (2,3-dihydroxy-3-methylbutanoate), EC 1.1.1.86
   (R)-2,3-Dihydroxy-3-methylbutanoate + NADP+ <=> (S)-2-Acetolactate + H+ + NADPH  (cytosol)
   Genes: SEED_fig_6666666_289155_peg_2430

4. Acyl CoA dehydrogenase  isobutyryl CoA, EC 1.3.99.2
   O2 + 2 Isobutyryl-CoA => 2 H2O + 2 2-Methylprop-2-enoyl-CoA  (cytosol)
   Genes: SEED_fig_6666666_289155_peg_1979 or SEED_fig_6666666_289155_peg_2734

5. Dihydroxy-acid dehydratase (2,3-dihydroxy-3-methylbutanoate), EC 4.2.1.9
   (R)-2,3-Dihydroxy-3-methylbutanoate => 3-Methyl-2-oxobutanoate + H2O  (cytosol)
   Genes: SEED_fig_6666666_289155_peg_1061 or SEED_fig_6666666_289155_peg_2434 or SEED_fig_6666666_289155_peg_3602

6. 2-isopropylmalate synthase, EC 2.3.3.13
   3-Methyl-2-oxobutanoate + Acetyl-CoA + H2O => 3-Carboxy-3-hydroxy-4-methylpentanoate + CoA + H+  (cytosol)
   Genes: SEED_fig_6666666_289155_peg_2424 or SEED_fig_6666666_289155_peg_2569

7. 2-isopropylmalate hydratase, EC 4.2.1.33
   2-Isopropylmaleate + H2O <=> 3-Carboxy-3-hydroxy-4-methylpentanoate  (cytosol)
   Genes: SEED_fig_6666666_289155_peg_2422 or (SEED_fig_6666666_289155_peg_2422 and SEED_fig_6666666_289155_peg_2423)

8. Valine transaminase, EC 2.6.1.6
   2-Oxoglutarate + L-Valine <=> 3-Methyl-2-oxobutanoate + L-Glutamate  (cytosol)
   Genes: SEED_fig_6666666_289155_peg_3173 or SEED_fig_6666666_289155_peg_3825

9. Isoleucine transaminase, EC 2.6.1.42
   2-Oxoglutarate + L-Isoleucine <=> (S)-3-Methyl-2-oxopentanoate + L-Glutamate  (cytosol)
   Genes: SEED_fig_6666666_289155_peg_3173 or SEED_fig_6666666_289155_peg_3825

10. Leucine transaminase, EC 2.6.1.67
   2-Oxoglutarate + L-Leucine <=> 4-Methyl-2-oxopentanoate + L-Glutamate  (cytosol)
   Genes: SEED_fig_6666666_289155_peg_3173 or SEED_fig_6666666_289155_peg_3825

11. 3-isopropylmalate dehydrogenase, EC 1.1.1.85
   3-Carboxy-2-hydroxy-4-methylpentanoate + NAD+ => 3-Carboxy-4-methyl-2-oxopentanoate + H+ + NADH  (cytosol)
   Genes: SEED_fig_6666666_289155_peg_2426 or SEED_fig_6666666_289155_peg_2570

12. 2-Oxo-4-methyl-3-carboxypentanoate decarboxylation, EC 1.1.1.85
   3-Carboxy-4-methyl-2-oxopentanoate + H+ => 4-Methyl-2-oxopentanoate + CO2  (cytosol)
   Genes: none (spontaneous)

13. 3-isopropylmalate dehydratase, EC 4.2.1.33
   3-Carboxy-2-hydroxy-4-methylpentanoate <=> 2-Isopropylmaleate + H2O  (cytosol)
   Genes: SEED_fig_6666666_289155_peg_2422 or (SEED_fig_6666666_289155_peg_2422 and SEED_fig_6666666_289155_peg_2423)

14. L-threonine deaminase, EC 4.3.1.19
   L-Threonine => 2-Oxobutanoate + Ammonium  (cytosol)
   Genes: SEED_fig_6666666_289155_peg_131 or SEED_fig_6666666_289155_peg_2429 or SEED_fig_6666666_289155_peg_2553

15. 2-aceto-2-hydroxybutanoate synthase, EC 2.2.1.6
   2-Oxobutanoate + H+ + Pyruvate => (S)-2-Aceto-2-hydroxybutanoate + CO2  (cytosol)
   Genes: SEED_fig_6666666_289155_peg_2433 or (SEED_fig_6666666_289155_peg_2431 and SEED_fig_6666666_289155_peg_2433)

16. Ketol-acid reductoisomerase (2-Acetolactate), EC 1.1.1.86
   (S)-2-Aceto-2-hydroxybutanoate + H+ + NADPH <=> (R)-2,3-Dihydroxy-3-methylpentanoate + NADP+  (cytosol)
   Genes: SEED_fig_6666666_289155_peg_2430

17. Dihydroxy-acid dehydratase (2,3-dihydroxy-3-methylpentanoate), EC 4.2.1.9
   (R)-2,3-Dihydroxy-3-methylpentanoate => (S)-3-Methyl-2-oxopentanoate + H2O  (cytosol)
   Genes: SEED_fig_6666666_289155_peg_1061 or SEED_fig_6666666_289155_peg_2434 or SEED_fig_6666666_289155_peg_3602

Genes: SEED_fig_6666666_289155_peg_2433, SEED_fig_6666666_289155_peg_2431, SEED_fig_6666666_289155_peg_1979, SEED_fig_6666666_289155_peg_2734, SEED_fig_6666666_289155_peg_1061, SEED_fig_6666666_289155_peg_2434, SEED_fig_6666666_289155_peg_3602, SEED_fig_6666666_289155_peg_3173, SEED_fig_6666666_289155_peg_3825, SEED_fig_6666666_289155_peg_2426, SEED_fig_6666666_289155_peg_2570, SEED_fig_6666666_289155_peg_2422, SEED_fig_6666666_289155_peg_2423, SEED_fig_6666666_289155_peg_2424, SEED_fig_6666666_289155_peg_2569, SEED_fig_6666666_289155_peg_2430, SEED_fig_6666666_289155_peg_131, SEED_fig_6666666_289155_peg_2429, SEED_fig_6666666_289155_peg_2553

Subsystem: Valine, leucine, and isoleucine metabolism